Metabolic pathways - Sinorhizobium meliloti RMO17 (part 5 of 10)
KEGG pathway smer01100
Organism: Sinorhizobium meliloti RMO17 (Prokaryotes > Bacteria > Alphaproteobacteria > Sinorhizobium)
Derived from the reference map by orthology, which does not show that the pathway is active here.

[Deoxyribonucleotide biosynthesis, ADP/GDP/CDP/UDP => dATP/dGTP/dCTP/dUTP (module M00053, partly present)]
(2) dADP <=> dATP. ATP + dADP <=> ADP + dATP (R01137, EC 2.7.4.6). Catalysed by nucleoside-diphosphate kinase: ndk.
(3) New starting compound: GDP <=> dGDP. dGDP + Thioredoxin disulfide + H2O <=> GDP + Thioredoxin (R02019, EC 1.17.4.1). Catalysed by ribonucleoside-diphosphate reductase alpha chain: DU99_08150.
(4) dGDP <=> dGTP. ATP + dGDP <=> ADP + dGTP (R01857, EC 2.7.4.6). Catalysed by nucleoside-diphosphate kinase: ndk.
(5) New starting compound: CDP <=> dCDP. dCDP + Thioredoxin disulfide + H2O <=> Thioredoxin + CDP (R02024, EC 1.17.4.1). Catalysed by ribonucleoside-diphosphate reductase alpha chain: DU99_08150.
(6) dCDP <=> dCTP. ATP + dCDP <=> ADP + dCTP (R02326, EC 2.7.4.6). Catalysed by nucleoside-diphosphate kinase: ndk.
(7) New starting compound: UDP <=> dUDP. dUDP + Thioredoxin disulfide + H2O <=> Thioredoxin + UDP (R02018, EC 1.17.4.1). Catalysed by ribonucleoside-diphosphate reductase alpha chain: DU99_08150.
(8) dUDP <=> dUTP. ATP + dUDP <=> ADP + dUTP (R02331, EC 2.7.4.6). Catalysed by nucleoside-diphosphate kinase: ndk.

[C5 isoprenoid biosynthesis, non-mevalonate pathway (module M00096, partly present)]
(1) D-Glyceraldehyde 3-phosphate + Pyruvate <=> 1-Deoxy-D-xylulose 5-phosphate. Pyruvate + D-Glyceraldehyde 3-phosphate <=> 1-Deoxy-D-xylulose 5-phosphate + CO2 (R05636, EC 2.2.1.7). Catalysed by 1-deoxy-D-xylulose-5-phosphate synthase: DU99_04540.
(2) 1-Deoxy-D-xylulose 5-phosphate <=> 2-C-Methyl-D-erythritol 4-phosphate. 2-C-Methyl-D-erythritol 4-phosphate + NADP+ <=> 1-Deoxy-D-xylulose 5-phosphate + NADPH + H+ (R05688, EC 1.1.1.267). Catalysed by 1-deoxy-D-xylulose-5-phosphate reductoisomerase: DU99_16485.
(3) 2-C-Methyl-D-erythritol 4-phosphate <=> 4-(Cytidine 5'-diphospho)-2-C-methyl-D-erythritol. 2-C-Methyl-D-erythritol 4-phosphate + CTP <=> 4-(Cytidine 5'-diphospho)-2-C-methyl-D-erythritol + Diphosphate (R05633, EC 2.7.7.60). Catalysed by 2-C-methyl-D-erythritol 4-phosphate cytidylyltransferase / 2-C-methyl-D-erythritol 2,4-cyclodiphosphate synthase: ispDF (DU99_07630).
(4) 4-(Cytidine 5'-diphospho)-2-C-methyl-D-erythritol <=> 2-Phospho-4-(cytidine 5'-diphospho)-2-C-methyl-D-erythritol. 4-(Cytidine 5'-diphospho)-2-C-methyl-D-erythritol + ATP <=> 2-Phospho-4-(cytidine 5'-diphospho)-2-C-methyl-D-erythritol + ADP (R05634, EC 2.7.1.148). Catalysed by 4-diphosphocytidyl-2-C-methyl-D-erythritol kinase: DU99_04355.
(5) 2-Phospho-4-(cytidine 5'-diphospho)-2-C-methyl-D-erythritol <=> 2-C-Methyl-D-erythritol 2,4-cyclodiphosphate. 2-Phospho-4-(cytidine 5'-diphospho)-2-C-methyl-D-erythritol <=> 2-C-Methyl-D-erythritol 2,4-cyclodiphosphate + CMP (R05637, EC 4.6.1.12). Catalysed by 2-C-methyl-D-erythritol 4-phosphate cytidylyltransferase / 2-C-methyl-D-erythritol 2,4-cyclodiphosphate synthase: ispDF.
(6) 2-C-Methyl-D-erythritol 2,4-cyclodiphosphate <=> 1-Hydroxy-2-methyl-2-butenyl 4-diphosphate. 2-C-Methyl-D-erythritol 2,4-cyclodiphosphate + 2 Reduced ferredoxin <=> 1-Hydroxy-2-methyl-2-butenyl 4-diphosphate + H2O + 2 Oxidized ferredoxin (R08689, EC 1.17.7.1). Catalysed by (E)-4-hydroxy-3-methylbut-2-enyl-diphosphate synthase: ispG (DU99_17645). Alternatively: 1-Hydroxy-2-methyl-2-butenyl 4-diphosphate + H2O + Oxidized flavodoxin <=> 2-C-Methyl-D-erythritol 2,4-cyclodiphosphate + Reduced flavodoxin (R10859, EC 1.17.7.3). Catalysed by (E)-4-hydroxy-3-methylbut-2-enyl-diphosphate synthase: ispG.
(7) 1-Hydroxy-2-methyl-2-butenyl 4-diphosphate <=> Isopentenyl diphosphate. 1-Hydroxy-2-methyl-2-butenyl 4-diphosphate + 2 Reduced ferredoxin + 2 H+ <=> Isopentenyl diphosphate + 2 Oxidized ferredoxin + H2O (R05884, EC 1.17.7.4). Catalysed by 4-hydroxy-3-methylbut-2-en-1-yl diphosphate reductase: DU99_04705.
(8) Isopentenyl diphosphate <=> Dimethylallyl diphosphate. Reaction R01123. No gene is listed for this step.

[Pimeloyl-ACP biosynthesis, BioC-BioH pathway, malonyl-ACP => pimeloyl-ACP (module M00572, partly present)]
(1) Malonyl-[acyl-carrier protein] <=> Malonyl-[acp] methyl ester. Reaction R09543. No gene is listed for this step.
(2) Malonyl-[acp] methyl ester <=> 3-Ketoglutaryl-[acp] methyl ester. Malonyl-[acp] methyl ester + Malonyl-[acyl-carrier protein] <=> 3-Ketoglutaryl-[acp] methyl ester + CO2 + Acyl-carrier protein (R10115, EC 2.3.1.179, 2.3.1.41). Catalysed by 3-oxoacyl-[acyl-carrier-protein] synthase I: DU99_01280; 3-oxoacyl-[acyl-carrier-protein] synthase II: DU99_05930, DU99_10535, DU99_10540.
(3) 3-Ketoglutaryl-[acp] methyl ester <=> 3-Hydroxyglutaryl-[acp] methyl ester. 3-Ketoglutaryl-[acp] methyl ester + NADPH + H+ <=> 3-Hydroxyglutaryl-[acp] methyl ester + NADP+ (R10116, EC 1.1.1.100). Catalysed by 3-oxoacyl-[acyl-carrier protein] reductase: DU99_01945, DU99_05920, DU99_16615, DU99_18645, DU99_20000, DU99_20115, DU99_22885, DU99_23335, DU99_28630, DU99_30850, DU99_31050.
(4) 3-Hydroxyglutaryl-[acp] methyl ester <=> Enoylglutaryl-[acp] methyl ester. 3-Hydroxyglutaryl-[acp] methyl ester <=> Enoylglutaryl-[acp] methyl ester + H2O (R10117, EC 4.2.1.59). Catalysed by 3-hydroxyacyl-[acyl-carrier-protein] dehydratase: DU99_07885, DU99_10545.
(5) Enoylglutaryl-[acp] methyl ester <=> Glutaryl-[acp] methyl ester. Enoylglutaryl-[acp] methyl ester + NADPH + H+ <=> Glutaryl-[acp] methyl ester + NADP+ (R10118, EC 1.3.1.10). Catalysed by enoyl-[acyl-carrier protein] reductase I: DU99_01275, DU99_04630, DU99_24200.
(6) Glutaryl-[acp] methyl ester <=> 3-Ketopimeloyl-[acp] methyl ester. Glutaryl-[acp] methyl ester + Malonyl-[acyl-carrier protein] <=> 3-Ketopimeloyl-[acp] methyl ester + CO2 + Acyl-carrier protein (R10119, EC 2.3.1.179, 2.3.1.41). Catalysed by 3-oxoacyl-[acyl-carrier-protein] synthase I: DU99_01280; 3-oxoacyl-[acyl-carrier-protein] synthase II: DU99_05930, DU99_10535, DU99_10540.
(7) 3-Ketopimeloyl-[acp] methyl ester <=> 3-Hydroxypimeloyl-[acp] methyl ester. 3-Ketopimeloyl-[acp] methyl ester + NADPH + H+ <=> 3-Hydroxypimeloyl-[acp] methyl ester + NADP+ (R10120, EC 1.1.1.100). Catalysed by 3-oxoacyl-[acyl-carrier protein] reductase: DU99_01945, DU99_05920, DU99_16615, DU99_18645, DU99_20000, DU99_20115, DU99_22885, DU99_23335, DU99_28630, DU99_30850, DU99_31050.
(8) 3-Hydroxypimeloyl-[acp] methyl ester <=> Enoylpimeloyl-[acp] methyl ester. 3-Hydroxypimeloyl-[acp] methyl ester <=> Enoylpimeloyl-[acp] methyl ester + H2O (R10121, EC 4.2.1.59). Catalysed by 3-hydroxyacyl-[acyl-carrier-protein] dehydratase: DU99_07885, DU99_10545.
(9) Enoylpimeloyl-[acp] methyl ester <=> Pimeloyl-[acyl-carrier protein] methyl ester. Enoylpimeloyl-[acp] methyl ester + NADPH + H+ <=> Pimeloyl-[acyl-carrier protein] methyl ester + NADP+ (R10122, EC 1.3.1.10). Catalysed by enoyl-[acyl-carrier protein] reductase I: DU99_01275, DU99_04630, DU99_24200.
(10) Pimeloyl-[acyl-carrier protein] methyl ester <=> Pimeloyl-[acyl-carrier protein]. Reaction R09725. No gene is listed for this step.

[Phenylacetate degradation, phenylaxetate => acetyl-CoA/succinyl-CoA (module M00878, partly present)]
(1) Phenylacetic acid <=> Phenylacetyl-CoA. Reaction R02539. No gene is listed for this step.
(2) Phenylacetyl-CoA <=> 2-(1,2-Epoxy-1,2-dihydrophenyl)acetyl-CoA. Phenylacetyl-CoA + Oxygen + NADPH + H+ <=> 2-(1,2-Epoxy-1,2-dihydrophenyl)acetyl-CoA + H2O + NADP+ (R09838, EC 1.14.13.149). Catalysed by ring-1,2-phenylacetyl-CoA epoxidase subunit PaaA: DU99_25775; ring-1,2-phenylacetyl-CoA epoxidase subunit PaaB: paaB (DU99_25780); ring-1,2-phenylacetyl-CoA epoxidase subunit PaaC: DU99_25785; ring-1,2-phenylacetyl-CoA epoxidase subunit PaaD: DU99_25790; ring-1,2-phenylacetyl-CoA epoxidase subunit PaaE: DU99_25795.
(3) 2-(1,2-Epoxy-1,2-dihydrophenyl)acetyl-CoA <=> 2-Oxepin-2(3H)-ylideneacetyl-CoA (R09837, EC 5.3.3.18). Catalysed by 2-(1,2-epoxy-1,2-dihydrophenyl)acetyl-CoA isomerase: DU99_25810.
(4) 2-Oxepin-2(3H)-ylideneacetyl-CoA <=> 3-Oxo-5,6-dehydrosuberyl-CoA semialdehyde. 2-Oxepin-2(3H)-ylideneacetyl-CoA + H2O <=> 3-Oxo-5,6-dehydrosuberyl-CoA semialdehyde (R09836, EC 3.3.2.12). Catalysed by oxepin-CoA hydrolase / 3-oxo-5,6-dehydrosuberyl-CoA semialdehyde dehydrogenase: DU99_25800.
(5) 3-Oxo-5,6-dehydrosuberyl-CoA semialdehyde <=> 3-Oxo-5,6-dehydrosuberyl-CoA. 3-Oxo-5,6-dehydrosuberyl-CoA semialdehyde + NADP+ + H2O <=> 3-Oxo-5,6-dehydrosuberyl-CoA + NADPH + H+ (R09820, EC 1.2.1.91). Catalysed by oxepin-CoA hydrolase / 3-oxo-5,6-dehydrosuberyl-CoA semialdehyde dehydrogenase: DU99_25800.
(6) 3-Oxo-5,6-dehydrosuberyl-CoA <=> 5-Carboxy-2-pentenoyl-CoA. 3-Oxo-5,6-dehydrosuberyl-CoA + CoA <=> 5-Carboxy-2-pentenoyl-CoA + Acetyl-CoA (R09839, EC 2.3.1.223). Catalysed by 2-(1,2-epoxy-1,2-dihydrophenyl)acetyl-CoA isomerase: DU99_25810.
(7) 5-Carboxy-2-pentenoyl-CoA <=> (3S)-3-Hydroxyadipyl-CoA. 5-Carboxy-2-pentenoyl-CoA + H2O <=> (3S)-3-Hydroxyadipyl-CoA (R06942, EC 4.2.1.17). Catalysed by enoyl-CoA hydratase: DU99_01965; 3-hydroxyacyl-CoA dehydrogenase / enoyl-CoA hydratase / 3-hydroxybutyryl-CoA epimerase: DU99_02810.
(8) (3S)-3-Hydroxyadipyl-CoA <=> 3-Oxoadipyl-CoA. (3S)-3-Hydroxyadipyl-CoA + NAD+ <=> 3-Oxoadipyl-CoA + NADH + H+ (R06941, EC 1.1.1.157, 1.1.1.35). Catalysed by 3-hydroxybutyryl-CoA dehydrogenase: DU99_14680; 3-hydroxyacyl-CoA dehydrogenase / enoyl-CoA hydratase / 3-hydroxybutyryl-CoA epimerase: DU99_02810.
(9) 3-Oxoadipyl-CoA <=> Succinyl-CoA. Reaction R00829. No gene is listed for this step.

[Ubiquinone biosynthesis, O2-independent, prokaryotes, chorismate (+ polyprenyl-PP) => ubiquinol (module M00989, partly present)]
(1) Chorismate <=> 4-Hydroxybenzoate. Reaction R01302. No gene is listed for this step.
(2) 4-Hydroxybenzoate + all-trans-Polyprenyl diphosphate <=> 4-Hydroxy-3-polyprenylbenzoate. all-trans-Polyprenyl diphosphate + 4-Hydroxybenzoate <=> 4-Hydroxy-3-polyprenylbenzoate + Diphosphate (R05000, EC 2.5.1.39). Catalysed by 4-hydroxybenzoate polyprenyltransferase: ubiA (DU99_04455).
(3) 4-Hydroxy-3-polyprenylbenzoate <=> 2-Polyprenylphenol. 2-Polyprenylphenol + CO2 <=> 4-Hydroxy-3-polyprenylbenzoate (R04985, EC 4.1.1.98). Catalysed by 4-hydroxy-3-polyprenylbenzoate decarboxylase: DU99_22550; flavin prenyltransferase: DU99_22555, DU99_32610.
(4) 2-Polyprenylphenol <=> 2-Polyprenyl-6-hydroxyphenol. 2-Polyprenylphenol + Prephenate + Acceptor <=> 2-Polyprenyl-6-hydroxyphenol + Phenylpyruvate + CO2 + Reduced acceptor (R13439, EC 1.97.1.15). Catalysed by 2-(all-trans-polyprenyl)phenol 6-hydroxylase (prephenate) UbiU: DU99_22540; 2-(all-trans-polyprenyl)phenol 6-hydroxylase (prephenate) UbiV: DU99_22535.
(5) 2-Polyprenyl-6-hydroxyphenol <=> 2-Polyprenyl-6-methoxyphenol. 2-Polyprenyl-6-hydroxyphenol + S-Adenosyl-L-methionine <=> 2-Polyprenyl-6-methoxyphenol + S-Adenosyl-L-homocysteine (R08769, EC 2.1.1.222). Catalysed by 2-polyprenyl-6-hydroxyphenyl methylase / 3-demethylubiquinone-9 3-methyltransferase: DU99_14525.
(6) 2-Polyprenyl-6-methoxyphenol <=> 2-Methoxy-6-all-trans-polyprenyl-1,4-benzoquinol. 2-Polyprenyl-6-methoxyphenol + Prephenate + Acceptor <=> 2-Methoxy-6-all-trans-polyprenyl-1,4-benzoquinol + Phenylpyruvate + CO2 + Reduced acceptor (R13440, EC 1.97.1.15). Catalysed by 2-(all-trans-polyprenyl)phenol 6-hydroxylase (prephenate) UbiU: DU99_22540; 2-(all-trans-polyprenyl)phenol 6-hydroxylase (prephenate) UbiV: DU99_22535.
(7) 2-Methoxy-6-all-trans-polyprenyl-1,4-benzoquinol <=> 5-Methoxy-2-methyl-3-(all-trans-polyprenyl)benzene-1,4-diol. S-Adenosyl-L-methionine + 2-Methoxy-6-all-trans-polyprenyl-1,4-benzoquinol <=> S-Adenosyl-L-homocysteine + 5-Methoxy-2-methyl-3-(all-trans-polyprenyl)benzene-1,4-diol (R09737, EC 2.1.1.201). Catalysed by demethylmenaquinone methyltransferase / 2-methoxy-6-polyprenyl-1,4-benzoquinol methylase: DU99_01955.
(8) 5-Methoxy-2-methyl-3-(all-trans-polyprenyl)benzene-1,4-diol <=> 3-Demethylubiquinol. 5-Methoxy-2-methyl-3-(all-trans-polyprenyl)benzene-1,4-diol + Prephenate + Acceptor <=> 3-Demethylubiquinol + Phenylpyruvate + CO2 + Reduced acceptor (R13441, EC 1.97.1.15). Catalysed by 2-(all-trans-polyprenyl)phenol 6-hydroxylase (prephenate) UbiU: DU99_22540; 2-(all-trans-polyprenyl)phenol 6-hydroxylase (prephenate) UbiV: DU99_22535.
(9) 3-Demethylubiquinol <=> Ubiquinol. S-Adenosyl-L-methionine + 3-Demethylubiquinol <=> S-Adenosyl-L-homocysteine + Ubiquinol (R12657, EC 2.1.1.64). Catalysed by 2-polyprenyl-6-hydroxyphenyl methylase / 3-demethylubiquinone-9 3-methyltransferase: DU99_14525.

[De novo pyrimidine biosynthesis, glutamine (+ PRPP) => UMP (module M00051, partly present)]
(1) L-Glutamine <=> Carbamoyl phosphate. 2 ATP + L-Glutamine + HCO3- + H2O <=> 2 ADP + Orthophosphate + L-Glutamate + Carbamoyl phosphate (R00575, EC 6.3.5.5). Catalysed by carbamoyl-phosphate synthase large subunit: DU99_08255, DU99_29720; carbamoyl-phosphate synthase small subunit: DU99_12985.
(2) Carbamoyl phosphate <=> N-Carbamoyl-L-aspartate. Carbamoyl phosphate + L-Aspartate <=> Orthophosphate + N-Carbamoyl-L-aspartate (R01397, EC 2.1.3.2). Catalysed by aspartate carbamoyltransferase catalytic subunit: pyrB (DU99_06800).
(3) N-Carbamoyl-L-aspartate <=> (S)-Dihydroorotate. (S)-Dihydroorotate + H2O <=> N-Carbamoyl-L-aspartate (R01993, EC 3.5.2.3). Catalysed by dihydroorotase: DU99_02565, DU99_06795, DU99_18195.
(4) (S)-Dihydroorotate <=> Orotate. (S)-Dihydroorotate + Quinone <=> Orotate + Hydroquinone (R01868, EC 1.3.5.2). Catalysed by dihydroorotate dehydrogenase: DU99_02890.
(5) Orotate + 5-Phospho-alpha-D-ribose 1-diphosphate <=> Orotidine 5'-phosphate. Orotidine 5'-phosphate + Diphosphate <=> Orotate + 5-Phospho-alpha-D-ribose 1-diphosphate (R01870, EC 2.4.2.10). Catalysed by orotate phosphoribosyltransferase: DU99_02570.
(6) Orotidine 5'-phosphate <=> UMP. Orotidine 5'-phosphate <=> UMP + CO2 (R00965, EC 4.1.1.23). Catalysed by orotidine-5'-phosphate decarboxylase: DU99_01790.

[Pyrimidine deoxyribonucleotide biosynthesis, UDP => dTTP (module M00938, partly present)]
(1) UDP <=> dUDP. Reaction R02018 (DU99_08150), as in step 7 of module M00053.
(2) dUDP <=> dUTP. Reaction R02331 (ndk), as in step 8 of module M00053.
(3) dUTP <=> dUMP. dUTP + H2O <=> dUMP + Diphosphate (R02100, EC 3.6.1.23). Catalysed by dUTP diphosphatase: DU99_01855.
(4) dUMP <=> dTMP. dUMP + 5,10-Methylenetetrahydrofolate <=> Dihydrofolate + dTMP (R02101, EC 2.1.1.45). Catalysed by thymidylate synthase: DU99_11950.
(5) dTMP <=> dTDP. ATP + dTMP <=> ADP + dTDP (R02094, EC 2.7.4.9). Catalysed by dTMP kinase: DU99_08420.
(6) dTDP <=> dTTP. ATP + dTDP <=> ADP + dTTP (R02093, EC 2.7.4.6). Catalysed by nucleoside-diphosphate kinase: ndk.

[Pyridoxal phosphate biosynthesis, erythrose-4P => pyridoxal-P (module M00124, partly present)]
(1) D-Erythrose 4-phosphate <=> 4-Phospho-D-erythronate. Reaction R01825. No gene is listed for this step.
(2) 4-Phospho-D-erythronate <=> 2-Oxo-3-hydroxy-4-phosphobutanoate. Reaction R04210. No gene is listed for this step.
(3) 2-Oxo-3-hydroxy-4-phosphobutanoate <=> O-Phospho-4-hydroxy-L-threonine. O-Phospho-4-hydroxy-L-threonine + 2-Oxoglutarate <=> 2-Oxo-3-hydroxy-4-phosphobutanoate + L-Glutamate (R05085, EC 2.6.1.52). Catalysed by phosphoserine aminotransferase: DU99_15130.
(4) O-Phospho-4-hydroxy-L-threonine <=> 2-Amino-3-oxo-4-phosphonooxybutyrate. O-Phospho-4-hydroxy-L-threonine + NAD+ <=> 2-Amino-3-oxo-4-phosphonooxybutyrate + NADH + H+ (R05681, EC 1.1.1.262). Catalysed by 4-hydroxythreonine-4-phosphate dehydrogenase: DU99_05960, DU99_26220.
(5) 2-Amino-3-oxo-4-phosphonooxybutyrate <=> 3-Amino-2-oxopropyl phosphate. 2-Amino-3-oxo-4-phosphonooxybutyrate <=> 3-Amino-2-oxopropyl phosphate + CO2 (R07406, EC 1.1.1.262). Catalysed by 4-hydroxythreonine-4-phosphate dehydrogenase: DU99_05960, DU99_26220.
(6) 3-Amino-2-oxopropyl phosphate <=> Pyridoxine phosphate. 3-Amino-2-oxopropyl phosphate + 1-Deoxy-D-xylulose 5-phosphate <=> Pyridoxine phosphate + Orthophosphate + 2 H2O (R05838, EC 2.6.99.2). Catalysed by pyridoxine 5-phosphate synthase: DU99_11745.
(7) Pyridoxine phosphate <=> Pyridoxal phosphate. Pyridoxine phosphate + Oxygen <=> Hydrogen peroxide + Pyridoxal phosphate (R00278, EC 1.4.3.5). Catalysed by pyridoxamine 5'-phosphate oxidase: DU99_04615.

[Thiamine biosynthesis, prokaryotes, AIR (+ DXP/glycine) => TMP/TPP (module M00895, partly present)]
(1) Sulfur-carrier protein <=> Adenylyl-[sulfur-carrier protein]. Reaction R07459. No gene is listed for this step.
(2) Adenylyl-[sulfur-carrier protein] <=> Thiocarboxy-[sulfur-carrier protein]. Reaction R07461. No gene is listed for this step.
(3) New starting compound: Glycine <=> Iminoglycine. Glycine + Oxygen <=> Iminoglycine + Hydrogen peroxide (R07463, EC 1.4.3.19). Catalysed by glycine oxidase: DU99_25930, DU99_27595.
(4) 1-Deoxy-D-xylulose 5-phosphate + Iminoglycine + Thiocarboxy-[sulfur-carrier protein] <=> 2-[(2R,5Z)-2-Carboxy-4-methylthiazol-5(2H)-ylidene]ethyl phosphate. 1-Deoxy-D-xylulose 5-phosphate + Iminoglycine + Thiocarboxy-[sulfur-carrier protein] <=> 2-[(2R,5Z)-2-Carboxy-4-methylthiazol-5(2H)-ylidene]ethyl phosphate + Sulfur-carrier protein + 2 H2O (R10247, EC 2.8.1.10). Catalysed by thiazole synthase: DU99_25920.
(5) 2-[(2R,5Z)-2-Carboxy-4-methylthiazol-5(2H)-ylidene]ethyl phosphate <=> 2-(2-Carboxy-4-methylthiazol-5-yl)ethyl phosphate. Reaction R09977. No gene is listed for this step.
(6) New starting compound: Aminoimidazole ribotide <=> 4-Amino-2-methyl-5-(phosphooxymethyl)pyrimidine. Aminoimidazole ribotide + S-Adenosyl-L-methionine <=> 4-Amino-2-methyl-5-(phosphooxymethyl)pyrimidine + 5'-Deoxyadenosine + L-Methionine + Formate + CO (R03472, EC 4.1.99.17). Catalysed by phosphomethylpyrimidine synthase: DU99_25935.
(7) 4-Amino-2-methyl-5-(phosphooxymethyl)pyrimidine <=> 4-Amino-5-hydroxymethyl-2-methylpyrimidine diphosphate. ATP + 4-Amino-2-methyl-5-(phosphooxymethyl)pyrimidine <=> ADP + 4-Amino-5-hydroxymethyl-2-methylpyrimidine diphosphate (R04509, EC 2.7.4.7). Catalysed by hydroxymethylpyrimidine/phosphomethylpyrimidine kinase: DU99_27985.
(8) 4-Amino-5-hydroxymethyl-2-methylpyrimidine diphosphate + 2-(2-Carboxy-4-methylthiazol-5-yl)ethyl phosphate <=> Thiamin monophosphate. 4-Amino-5-hydroxymethyl-2-methylpyrimidine diphosphate + 2-(2-Carboxy-4-methylthiazol-5-yl)ethyl phosphate <=> Thiamin monophosphate + Diphosphate + CO2 (R10712, EC 2.5.1.3). Catalysed by thiamine-phosphate pyrophosphorylase: DU99_15380, DU99_25915.
(9) Thiamin monophosphate <=> Thiamin diphosphate. Reaction R00617. No gene is listed for this step.

[Methylcitrate cycle (module M00982, partly present)]
(1) Oxaloacetate + Propanoyl-CoA <=> 2-Methylcitrate. Reaction R00931. No gene is listed for this step.
(2) 2-Methylcitrate <=> 2-Methyl-trans-aconitate. Reaction R11263. No gene is listed for this step.
(3) 2-Methyl-trans-aconitate <=> (Z)-But-2-ene-1,2,3-tricarboxylate. Reaction R11264. No gene is listed for this step.
(4) (Z)-But-2-ene-1,2,3-tricarboxylate <=> (2S,3R)-3-Hydroxybutane-1,2,3-tricarboxylate. (2S,3R)-3-Hydroxybutane-1,2,3-tricarboxylate <=> (Z)-But-2-ene-1,2,3-tricarboxylate + H2O (R04425, EC 4.2.1.99). Catalysed by aconitate hydratase A / 2-methylisocitrate dehydratase: DU99_17435.
(5) (2S,3R)-3-Hydroxybutane-1,2,3-tricarboxylate <=> Succinate. (2S,3R)-3-Hydroxybutane-1,2,3-tricarboxylate <=> Pyruvate + Succinate (R00409, EC 4.1.3.30). Catalysed by isocitrate/methylisocitrate lyase: DU99_03645.
(6) Succinate <=> Fumarate. Reaction R02164 (DU99_16900, DU99_16895, DU99_16910, DU99_16905), as in step 8 of module M00009.
(7) Fumarate <=> (S)-Malate. Reaction R01082 (fumC), as in step 9 of module M00009.
(8) (S)-Malate <=> Oxaloacetate. Reaction R00342 (DU99_16830), as in step 10 of module M00009.

[GABA (gamma-Aminobutyrate) shunt (module M00027, partly present)]
(1) L-Glutamate <=> 4-Aminobutanoate. Reaction R00261. No gene is listed for this step.
(2) 4-Aminobutanoate <=> Succinate semialdehyde. 4-Aminobutanoate + 2-Oxoglutarate <=> Succinate semialdehyde + L-Glutamate (R01648, EC 2.6.1.19). Catalysed by 4-aminobutyrate aminotransferase: DU99_29140. Alternatively: 4-Aminobutanoate + Pyruvate <=> Succinate semialdehyde + L-Alanine (R10178, EC 2.6.1.96). Catalysed by 4-aminobutyrate---pyruvate transaminase: DU99_31405.
(3) Succinate semialdehyde <=> Succinate. Succinate semialdehyde + NAD+ + H2O <=> Succinate + NADH + H+ (R00713, EC 1.2.1.16). Catalysed by succinate-semialdehyde dehydrogenase / glutarate-semialdehyde dehydrogenase: gabD (DU99_00070), gabD (DU99_20910), gabD (DU99_23525), DU99_24715, gabD (DU99_29145), DU99_31410. Alternatively: Succinate semialdehyde + NADP+ + H2O <=> Succinate + NADPH + H+ (R00714, EC 1.2.1.16, 1.2.1.79). Catalysed by succinate-semialdehyde dehydrogenase / glutarate-semialdehyde dehydrogenase: gabD, DU99_24715, DU99_31410.

[F420 biosynthesis, archaea (module M00378, partly present)]
(1) 5-Amino-6-(1-D-ribitylamino)uracil <=> 5-Amino-5-(4-hydroxybenzyl)-6-(D-ribitylimino)-5,6-dihydrouracil. Reaction R12161. No gene is listed for this step.
(2) 5-Amino-5-(4-hydroxybenzyl)-6-(D-ribitylimino)-5,6-dihydrouracil <=> 7,8-Didemethyl-8-hydroxy-5-deazariboflavin. Reaction R12162. No gene is listed for this step.
(3) New starting compound: (2S)-2-Phospholactate <=> (2S)-Lactyl-2-diphospho-5'-guanosine. (2S)-2-Phospholactate + GTP <=> (2S)-Lactyl-2-diphospho-5'-guanosine + Diphosphate (R09397, EC 2.7.7.68). Catalysed by 2-phospho-L-lactate/phosphoenolpyruvate guanylyltransferase: DU99_18235.
(4) (2S)-Lactyl-2-diphospho-5'-guanosine + 7,8-Didemethyl-8-hydroxy-5-deazariboflavin <=> Coenzyme F420-0. 7,8-Didemethyl-8-hydroxy-5-deazariboflavin + (2S)-Lactyl-2-diphospho-5'-guanosine <=> Coenzyme F420-0 + GMP (R09398, EC 2.7.8.28). Catalysed by LPPG:FO 2-phospho-L-lactate transferase: DU99_18230.
(5) Coenzyme F420-0 <=> Coenzyme F420-1. Coenzyme F420-0 + GTP + L-Glutamate <=> Coenzyme F420-1 + GDP + Orthophosphate (R09399, EC 6.3.2.31). Catalysed by coenzyme F420-0:L-glutamate ligase / coenzyme F420-1:gamma-L-glutamate ligase: DU99_18225.
(6) Coenzyme F420-1 <=> Coenzyme F420. Coenzyme F420-1 + GTP + L-Glutamate <=> Coenzyme F420 + GDP + Orthophosphate (R09400, EC 6.3.2.34). Catalysed by coenzyme F420-0:L-glutamate ligase / coenzyme F420-1:gamma-L-glutamate ligase: DU99_18225.

[Assimilatory sulfate reduction, sulfate => H2S (module M00176, partly present)]
(1) Sulfate <=> Adenylyl sulfate. ATP + Sulfate <=> Diphosphate + Adenylyl sulfate (R00529, EC 2.7.7.4). Catalysed by bifunctional enzyme CysN/CysC: DU99_23325, DU99_29735; sulfate adenylyltransferase subunit 1: DU99_04870; sulfate adenylyltransferase subunit 2: DU99_04875, DU99_23330, DU99_29740.
(2) Adenylyl sulfate <=> 3'-Phosphoadenylyl sulfate. ATP + Adenylyl sulfate <=> ADP + 3'-Phosphoadenylyl sulfate (R00509, EC 2.7.1.25). Catalysed by bifunctional enzyme CysN/CysC: DU99_23325, DU99_29735.
(3) 3'-Phosphoadenylyl sulfate <=> Sulfite. Thioredoxin + 3'-Phosphoadenylyl sulfate <=> Thioredoxin disulfide + Sulfite + Adenosine 3',5'-bisphosphate (R02021, EC 1.8.4.8). Catalysed by phosphoadenosine phosphosulfate reductase: DU99_04880.
(4) Sulfite <=> Hydrogen sulfide. Hydrogen sulfide + 3 NADP+ + 3 H2O <=> Sulfite + 3 NADPH + 3 H+ (R00858, EC 1.8.1.2). Catalysed by sulfite reductase (NADPH) hemoprotein beta-component: DU99_07715.

[Methionine degradation (module M00035, partly present)]
(1) L-Methionine <=> S-Adenosyl-L-methionine. Orthophosphate + Diphosphate + S-Adenosyl-L-methionine <=> ATP + L-Methionine + H2O (R00177, EC 2.5.1.6). Catalysed by S-adenosylmethionine synthetase: DU99_02190.
(2) S-Adenosyl-L-methionine <=> S-Adenosyl-L-homocysteine. S-Adenosyl-L-methionine + DNA cytosine <=> S-Adenosyl-L-homocysteine + 5-Methylcytosine in DNA (R04858, EC 2.1.1.37). Catalysed by DNA (cytosine-5)-methyltransferase 1: DU99_11370.
(3) S-Adenosyl-L-homocysteine <=> L-Homocysteine. S-Adenosyl-L-homocysteine + H2O <=> Adenosine + L-Homocysteine (R00192, EC 3.13.2.1). Catalysed by adenosylhomocysteinase: DU99_00190.
(4) L-Serine + L-Homocysteine <=> L-Cystathionine. Reaction R01290. No gene is listed for this step.

[CMP-KDO biosynthesis, ribulose-5P => CMP-KDO (module M00063, partly present)]
(1) D-Ribulose 5-phosphate <=> D-Arabinose 5-phosphate. D-Arabinose 5-phosphate <=> D-Ribulose 5-phosphate (R01530, EC 5.3.1.13). Catalysed by arabinose-5-phosphate isomerase: DU99_03010, DU99_30455.
(2) D-Arabinose 5-phosphate <=> 3-Deoxy-D-manno-octulosonate 8-phosphate. 3-Deoxy-D-manno-octulosonate 8-phosphate + Orthophosphate <=> Phosphoenolpyruvate + D-Arabinose 5-phosphate + H2O (R03254, EC 2.5.1.55). Catalysed by 2-dehydro-3-deoxyphosphooctonate aldolase (KDO 8-P synthase): DU99_07560.
(3) 3-Deoxy-D-manno-octulosonate 8-phosphate <=> 3-Deoxy-D-manno-octulosonate. Reaction R03350. No gene is listed for this step.
(4) 3-Deoxy-D-manno-octulosonate <=> CMP-3-deoxy-D-manno-octulosonate. CTP + 3-Deoxy-D-manno-octulosonate <=> Diphosphate + CMP-3-deoxy-D-manno-octulosonate (R03351, EC 2.7.7.38). Catalysed by 3-deoxy-manno-octulosonate cytidylyltransferase (CMP-KDO synthetase): DU99_01150.

[Pantothenate biosynthesis, valine/L-aspartate => pantothenate (module M00119, partly present)]
(1) L-Valine <=> 3-Methyl-2-oxobutanoic acid. Reaction R01214 (DU99_01140, DU99_05020), as in step 5 of module M00019.
(2) 3-Methyl-2-oxobutanoic acid <=> 2-Dehydropantoate. 5,10-Methylenetetrahydrofolate + 3-Methyl-2-oxobutanoic acid + H2O <=> Tetrahydrofolate + 2-Dehydropantoate (R01226, EC 2.1.2.11). Catalysed by 3-methyl-2-oxobutanoate hydroxymethyltransferase: DU99_12145, DU99_30400.
(3) 2-Dehydropantoate <=> (R)-Pantoate. Reaction R02472. No gene is listed for this step.
(4) New starting compound: L-Aspartate <=> beta-Alanine. Reaction R00489. No gene is listed for this step.
(5) (R)-Pantoate + beta-Alanine <=> Pantothenate. ATP + (R)-Pantoate + beta-Alanine <=> AMP + Diphosphate + Pantothenate (R02473, EC 6.3.2.1). Catalysed by pantoate--beta-alanine ligase: DU99_12150.

[Isoleucine biosynthesis, pyruvate => 2-oxobutanoate (module M00535, partly present)]
(1) Pyruvate <=> (R)-2-Methylmalate. Reaction R07399. No gene is listed for this step.
(2) (R)-2-Methylmalate <=> 2-Methylmaleate. (R)-2-Methylmalate <=> 2-Methylmaleate + H2O (R03896, EC 4.2.1.35). Catalysed by 3-isopropylmalate/(R)-2-methylmalate dehydratase large subunit: DU99_17315; 3-isopropylmalate/(R)-2-methylmalate dehydratase small subunit: DU99_17165.
(3) 2-Methylmaleate <=> D-erythro-3-Methylmalate. 2-Methylmaleate + H2O <=> D-erythro-3-Methylmalate (R03898, EC 4.2.1.35). Catalysed by 3-isopropylmalate/(R)-2-methylmalate dehydratase large subunit: DU99_17315; 3-isopropylmalate/(R)-2-methylmalate dehydratase small subunit: DU99_17165.
(4) D-erythro-3-Methylmalate <=> 2-Oxobutanoate. 2-Oxobutanoate + CO2 + NADH + H+ <=> D-erythro-3-Methylmalate + NAD+ (R00994, EC 1.1.1.85). Catalysed by 3-isopropylmalate dehydrogenase: DU99_17825.

[Hydroxyproline degradation, trans-4-hydroxy-L-proline => 2-oxoglutarate (module M00948, partly present)]
(1) Hydroxyproline <=> cis-4-Hydroxy-D-proline (R03296, EC 5.1.1.8). Catalysed by 4-hydroxyproline epimerase: DU99_32030.
(2) cis-4-Hydroxy-D-proline <=> 1-Pyrroline-4-hydroxy-2-carboxylate. Reaction R11428. No gene is listed for this step.
(3) 1-Pyrroline-4-hydroxy-2-carboxylate <=> 2,5-Dioxopentanoate. 1-Pyrroline-4-hydroxy-2-carboxylate + H2O <=> 2,5-Dioxopentanoate + Ammonia (R02280, EC 3.5.4.22). Catalysed by 1-pyrroline-4-hydroxy-2-carboxylate deaminase: DU99_32075.
(4) 2,5-Dioxopentanoate <=> 2-Oxoglutarate. 2,5-Dioxopentanoate + NADP+ + H2O <=> 2-Oxoglutarate + NADPH + H+ (R00264, EC 1.2.1.26, 1.2.1.3). Catalysed by aldehyde dehydrogenase (NAD+): DU99_13925, DU99_18035, DU99_20920, DU99_29375; 2,5-dioxopentanoate dehydrogenase: DU99_32060.

[Thiamine salvage pathway, HMP/HET => TMP (module M00899, partly present)]
(1) 5-(2-Hydroxyethyl)-4-methylthiazole <=> 4-Methyl-5-(2-phosphooxyethyl)thiazole. Reaction R04448. No gene is listed for this step.
(2) New starting compound: 4-Amino-5-hydroxymethyl-2-methylpyrimidine <=> 4-Amino-2-methyl-5-(phosphooxymethyl)pyrimidine. ATP + 4-Amino-5-hydroxymethyl-2-methylpyrimidine <=> ADP + 4-Amino-2-methyl-5-(phosphooxymethyl)pyrimidine (R03471, EC 2.7.1.49). Catalysed by hydroxymethylpyrimidine/phosphomethylpyrimidine kinase: DU99_27985.
(3) 4-Amino-2-methyl-5-(phosphooxymethyl)pyrimidine <=> 4-Amino-5-hydroxymethyl-2-methylpyrimidine diphosphate. Reaction R04509 (DU99_27985), as in step 7 of module M00895.
(4) 4-Amino-5-hydroxymethyl-2-methylpyrimidine diphosphate + 4-Methyl-5-(2-phosphooxyethyl)thiazole <=> Thiamin monophosphate. 4-Amino-5-hydroxymethyl-2-methylpyrimidine diphosphate + 4-Methyl-5-(2-phosphooxyethyl)thiazole <=> Diphosphate + Thiamin monophosphate (R03223, EC 2.5.1.3). Catalysed by thiamine-phosphate pyrophosphorylase: DU99_15380, DU99_25915.

[CDP-Tyv biosynthesis, Glc-1P => CDP-Par => CDP-Tyv (module M01029, partly present)]
(1) D-Glucose 1-phosphate <=> CDP-glucose. CTP + D-Glucose 1-phosphate <=> Diphosphate + CDP-glucose (R00956, EC 2.7.7.33). Catalysed by glucose-1-phosphate cytidylyltransferase: DU99_27325.
